Phosphatidylcholine Biosynthesis PC(20:1(11Z)/20:3(5Z,8Z,11Z)) (SMP0080731, PW081747)

Organism: Bos taurus
Category: Metabolic

Summary
Phosphatidylcholines (PC) are a class of phospholipids that incorporate a phosphocholine headgroup into a diacylglycerol backbone. They are the most abundant phospholipid in eukaryotic cell membranes and has both structural and signalling roles. In eukaryotes, there exist two phosphatidylcholine biosynthesis pathways: the Kennedy pathway and the methylation pathway. The Kennedy pathway begins with the direct phosphorylation of free choline into phosphocholine followed by conversion into CDP-choline and subsequently phosphatidylcholine. It is the major synthesis route in animals. The methylation pathway involves the 3 successive methylations of phosphatidylethanolamine to form phosphatidylcholine. The first reaction of the Kennedy pathway involves the cytosol-localized enzyme choline/ethanolamine kinase catalyzing the conversion of choline into phosphocholine. Second, choline-phosphate cytidylyltransferase, localized to the endoplasmic reticulum membrane, catalyzes the conversion of phosphocholine to CDP-choline. Last, choline/ethanolaminephosphotransferase catalyzes phosphatidylcholine biosynthesis from CDP-choline. It requires either magnesium or manganese ions as cofactors. A parallel Kennedy pathway forms phosphatidylethanolamine from ethanolamine - the only difference being a different enzyme, ethanolamine-phosphate cytidylyltransferase, catalyzing the second step. Phosphatidylethanolamine is also synthesized from phosphatidylserine in the mitochondrial membrane by phosphatidylserine decarboxylase. Phosphatidylethanolamine funnels into the methylation pathway in which phosphatidylethanolamine N-methyltransferase (PEMT) then catalyzes three sequential N-methylation steps to convert phosphatidylethanolamine to phosphatidylcholine. PEMT uses S-adenosyl-L-methionine as a methyl donor.

Reactions and transport
1. PS(20:1(11Z)/20:3(5Z,8Z,11Z)) => PE(20:1(11Z)/20:3(5Z,8Z,11Z)) + Carbon dioxide; enzyme: Phosphatidylserine decarboxylase proenzyme, mitochondrial (PISD)
2. Transport: PE(20:1(11Z)/20:3(5Z,8Z,11Z)) [Endoplasmic Reticulum Membrane] => PE(20:1(11Z)/20:3(5Z,8Z,11Z)) [Mitochondrial membrane]
3. Transport: PE(20:1(11Z)/20:3(5Z,8Z,11Z)) [Mitochondrial Inner Membrane] => PE(20:1(11Z)/20:3(5Z,8Z,11Z)) [Mitochondrial membrane]
4. PE(20:1(11Z)/20:3(5Z,8Z,11Z)) + S-Adenosylmethionine => S-Adenosylhomocysteine + PE-NMe(20:1(11Z)/20:3(5Z,8Z,11Z)); enzyme: Phosphatidylethanolamine N-methyltransferase (PEMT)
5. PE-NMe(20:1(11Z)/20:3(5Z,8Z,11Z)) + S-Adenosylmethionine => S-Adenosylhomocysteine + PE-NMe2(20:1(11Z)/20:3(5Z,8Z,11Z)); enzyme: Phosphatidylethanolamine N-methyltransferase (PEMT); EC 2.1.1.71
6. PE-NMe2(20:1(11Z)/20:3(5Z,8Z,11Z)) + S-Adenosylmethionine => S-Adenosylhomocysteine + PC(20:1(11Z)/20:3(5Z,8Z,11Z)); enzyme: Phosphatidylethanolamine N-methyltransferase (PEMT); EC 2.1.1.71
7. Transport: PC(20:1(11Z)/20:3(5Z,8Z,11Z)) [Endoplasmic Reticulum Membrane] => PC(20:1(11Z)/20:3(5Z,8Z,11Z)) [Mitochondrial membrane]
8. Ethanolamine + Adenosine triphosphate => Adenosine diphosphate + Hydrogen Ion + O-Phosphoethanolamine; enzyme: Choline kinase alpha (CHKA); EC 2.7.1.82
9. Cytidine triphosphate + O-Phosphoethanolamine => CDP-Ethanolamine + Pyrophosphate; enzyme: Ethanolamine-phosphate cytidylyltransferase (PCYT2); EC 2.7.7.14
10. CDP-Ethanolamine + DG(20:1(11Z)/20:3(5Z,8Z,11Z)/0:0) => Cytidine monophosphate + PE(20:1(11Z)/20:3(5Z,8Z,11Z)); enzyme: Ethanolaminephosphotransferase 1 (SELENOI)
11. Choline + Adenosine triphosphate => Adenosine diphosphate + Phosphorylcholine; enzyme: Choline kinase alpha (CHKA)
12. Cytidine triphosphate + Phosphorylcholine => CDP-Choline + Pyrophosphate; enzyme: Ethanolamine-phosphate cytidylyltransferase (PCYT2); EC 2.7.7.15
13. DG(20:1(11Z)/20:3(5Z,8Z,11Z)/0:0) + CDP-Choline => Cytidine monophosphate + PC(20:1(11Z)/20:3(5Z,8Z,11Z)) + Hydrogen Ion; enzyme: Ethanolaminephosphotransferase 1 (SELENOI)

Proteins
Phosphatidylethanolamine N-methyltransferase (PEMT, Q7YRH6); Phosphatidylserine decarboxylase proenzyme, mitochondrial (PISD, Q58DH2); Ethanolamine-phosphate cytidylyltransferase (PCYT2, Q5EA75); Choline kinase alpha (CHKA, F1MI39); Ethanolaminephosphotransferase 1 (SELENOI, Q17QM4)

Metabolites
Adenosine diphosphate; Adenosine triphosphate; CDP-Choline; CDP-Ethanolamine; Carbon dioxide; Choline; Cytidine monophosphate; Cytidine triphosphate; DG(20:1(11Z)/20:3(5Z,8Z,11Z)/0:0); Ethanolamine; Hydrogen Ion; O-Phosphoethanolamine; PC(20:1(11Z)/20:3(5Z,8Z,11Z)); PE(20:1(11Z)/20:3(5Z,8Z,11Z)); PE-NMe(20:1(11Z)/20:3(5Z,8Z,11Z)); PE-NMe2(20:1(11Z)/20:3(5Z,8Z,11Z)); PS(20:1(11Z)/20:3(5Z,8Z,11Z)); Phosphorylcholine; Pyrophosphate; S-Adenosylhomocysteine; S-Adenosylmethionine